AGORA2 Staphylococcus lugdunensis VCU139: Vitamin B6 metabolism
Organism: Staphylococcus lugdunensis VCU139
3 reactions and 5 genes.

- H2O + O-Phospho-4-hydroxy-L-threonine -> 4-Hydroxy-L-threonine + phosphate in the cytosol. 4-Hydroxy-L-threonine synthase (EC 4.2.3.1), encoded by thrC or SEVCU139_RS01590. MetaNetX MNXR239.
- D-Erythrose 4-phosphate + H2O + NAD+ <-> 4-Phospho-D-erythronate + 2 H+ + NADH in the cytosol. Erythrose 4-phosphate dehydrogenase (EC 1.2.1.72), encoded by SEVCU139_RS08480. MetaNetX MNXR1822.
- Glyceraldehyde 3-phosphate + L-glutamine + D-ribulose 5-phosphate(2-) -> L-glutamate + 3 H2O + H+ + phosphate + Pyridoxal 5-phosphate in the cytosol. Pyridoxine biosynthesis glutamine amidotransferase (EC 2.4.2.-), encoded by SEVCU139_RS10830 or SEVCU139_RS10835. MetaNetX MNXR79873.

Genes: thrC, SEVCU139_RS01590, SEVCU139_RS08480, SEVCU139_RS10830, SEVCU139_RS10835